# Phospholipid Biosynthesis CL(14:0/16:0/14:0/18:1(9Z)) (SMP0655943)

Organism: Hafnia alvei ATCC 51873
Category: Metabolite Pathway / Metabolic
Propagated by homology from SMP0001049

## Summary
Phospholipids are membrane components in E. coli. The major phospholipids of E. coli are phosphatidylethanolamine, phosphatidylglycerol, and cardiolipin. All phospholipids contain sn-glycerol-3-phosphate esterified with fatty acids at the sn-1 and sn-2 positions. The reaction starts from a glycerone phosphate (dihydroxyacetone phosphate) produced in glycolysis. The glycerone phosphate is transformed into an sn-glycerol 3-phosphate (glycerol 3 phosphate) by NADPH-driven glycerol-3-phosphate dehydrogenase. sn-Glycerol 3-phosphate is transformed to a 1-acyl-sn-glycerol 3-phosphate (lysophosphatidic acid). This can be achieved by an sn-glycerol-3-phosphate acyltransferase that interacts either with a long-chain acyl-CoA or with an acyl-[acp]. The 1-acyl-sn-glycerol 3-phosphate is transformed into a 1,2-diacyl-sn-glycerol 3-phosphate (phosphatidic acid) through a 1-acylglycerol-3-phosphate O-acyltransferase. This compound is then converted into a CPD-diacylglycerol through a CTP phosphatidate cytididyltransferase. CPD-diacylglycerol can be transformed either into an L-1-phosphatidylserine or an L-1-phosphatidylglycerol-phosphate through a phosphatidylserine synthase or a phosphatidylglycerophosphate synthase, respectively. The L-1-phosphatidylserine transforms into L-1-phosphatidylethanolamine through a phosphatidylserine decarboxylase. On the other hand, L-1-phosphatidylglycerol-phosphate gets transformed into an L-1-phosphatidyl-glycerol through a phosphatidylglycerophosphatase. These 2 products combine to produce a cardiolipin and an ethanolamine. The L-1 phosphatidyl-glycerol can also interact with cardiolipin synthase resulting in a glycerol and a cardiolipin.